One subsystem of Genome-scale metabolic model for hepatocytes, iHepatocytes2322 (RyanYip-Kat/scCompass), a genome-scale metabolic model of an organism or community that the file does not name: 326 reactions.

reaction | equation | compartment | EC | gene rule | PMID
HMR 0166 | pentanoyl-CoA [cytosol] <-> pentanoyl-CoA [mitochondrion] | several | - | - | -
HMR_0169 | hexanoyl-CoA [cytosol] <-> hexanoyl-CoA [mitochondrion] | several | - | - | -
HMR 0172 | heptanoyl-CoA [cytosol] <-> heptanoyl-CoA [mitochondrion] | several | - | - | -
HMR_0175 | octanoyl-CoA [cytosol] <-> octanoyl-CoA [mitochondrion] | several | - | - | -
HMR 0178 | nonanoyl-CoA [cytosol] <-> nonanoyl-CoA [mitochondrion] | several | - | - | -
HMR 0182 | decanoyl-CoA [cytosol] <-> decanoyl-CoA [mitochondrion] | several | - | - | -
HMR 0185 | undecanoyl-CoA [cytosol] <-> undecanoyl-CoA [mitochondrion] | several | - | - | -
HMR_0446 | glycerol [cytosol] <-> glycerol [mitochondrion] | several | - | - | -
HMR_0483 | DHAP [cytosol] + ubiquinol [mitochondrion] -> sn-glycerol-3-phosphate [cytosol] + ubiquinone [mitochondrion] | several | 1.1.5.3 | - | -
HMR_6389 | Pi [mitochondrion] + sn-glycerol-3-phosphate [cytosol] -> Pi [cytosol] + sn-glycerol-3-phosphate [mitochondrion] | several | - | - | -
HMR_8891 | sn-glycerol-3-phosphate [cytosol] -> sn-glycerol-3-phosphate [mitochondrion] | several | - | - | -
HMR_0578 | acyl-CoA-CL pool [cytosol] -> acyl-CoA-CL pool [mitochondrion] | several | - | - | -
HMR 0587 | CL pool [cytosol] <-> CL pool [mitochondrion] | several | - | - | -
HMR 0962 | 5(S)-HPETE [cytosol] <-> 5(S)-HPETE [mitochondrion] | several | - | - | -
HMR_1145 | 5-oxo-6-trans-LTB4 [cytosol] <-> 5-oxo-6-trans-LTB4 [mitochondrion] | several | - | - | -
HMR_1173 | 3-oxo-10(R)-hydroxy-octadeca-(6E,8E,12Z)-trienoate [cytosol] <-> 3-oxo-10(R)-hydroxy-octadeca-(6E,8E,12Z)-trienoate [mitochondrion] | several | - | - | -
HMR_1187 | 5-oxo-(6E)-12-epi-LTB4 [cytosol] <-> 5-oxo-(6E)-12-epi-LTB4 [mitochondrion] | several | - | - | -
HMR_1215 | 3-oxo-10(S)-hydroxy-octadeca-(6E,8E,12Z)-trienoate [cytosol] <-> 3-oxo-10(S)-hydroxy-octadeca-(6E,8E,12Z)-trienoate [mitochondrion] | several | - | - | -
HMR 1243 | 20-COOH-10,11-dihydro-LTB4 [cytosol] <-> 20-COOH-10,11-dihydro-LTB4 [mitochondrion] | several | - | - | -
HMR_1267 | 10,11-dihydro-LTB4-CoA [cytosol] -> 10,11-dihydro-LTB4-CoA [mitochondrion] | several | - | - | -
HMR 1284 | 10,11-dihydro-12-epi-LTB4 [cytosol] <-> 10,11-dihydro-12-epi-LTB4 [mitochondrion] | several | - | - | -
HMR_1572 | HMG-CoA [cytosol] <-> HMG-CoA [mitochondrion] | several | - | - | -
HMR_1602 | 5beta-cholestan-3alpha,7alpha,12alpha-triol [cytosol] <-> 5beta-cholestan-3alpha,7alpha,12alpha-triol [mitochondrion] | several | - | - | -
HMR_1809 | 5beta-cholestan-3alpha,7alpha,12alpha-triol [cytosol] <-> 5beta-cholestan-3alpha,7alpha,12alpha-triol [endoplasmic reticulum] | several | - | - | -
HMR_1915 | cholesterol [cytosol] <-> cholesterol [mitochondrion] | several | - | - | -
HMR_5046 | cholesterol [compartment l] <-> cholesterol [mitochondrion] | several | - | - | -
HMR_1925 | cholesterol-STAR [cytosol] <-> cholesterol-STAR [mitochondrion] | several | - | - | -
HMR_1930 | isocaproic-aldehyde [mitochondrion] -> isocaproic-aldehyde [cytosol] | several | - | - | -
HMR_1936 | pregnenolone [cytosol] <-> pregnenolone [mitochondrion] | several | - | - | -
HMR_1994 | 11-deoxycortisol [cytosol] -> 11-deoxycortisol [mitochondrion] | several | - | - | -
HMR_1997 | cortisol [cytosol] <-> cortisol [mitochondrion] | several | - | - | -
HMR_2008 | 11-deoxycorticosterone [cytosol] -> 11-deoxycorticosterone [mitochondrion] | several | - | - | -
HMR_2012 | aldosterone [mitochondrion] -> aldosterone [cytosol] | several | - | - | -
HMR_2065 | estrone-2,3-quinone [cytosol] <-> estrone-2,3-quinone [mitochondrion] | several | - | - | -
HMR_2080 | estrone-3,4-quinone [cytosol] <-> estrone-3,4-quinone [mitochondrion] | several | - | - | -
HMR_2094 | 17beta-estradiol-3,4-quinone [cytosol] + H+ [cytosol] <-> 17beta-estradiol-3,4-quinone [mitochondrion] + H+ [mitochondrion] | several | - | - | -
HMR_2105 | 17beta-estradiol-2,3-quinone [cytosol] <-> 17beta-estradiol-2,3-quinone [mitochondrion] | several | - | - | -
HMR_2116 | H+ [cytosol] + vitamin D3 [cytosol] <-> H+ [mitochondrion] + vitamin D3 [mitochondrion] | several | - | - | -
HMR 2127 | calcitriol [cytosol] <-> calcitriol [mitochondrion] | several | - | - | -
HMR_2141 | calcitriol + H+ + NADPH + O2 -> calcitetrol + H2O + NADP+ | mitochondrion | 1.14.13.126 | - | -
HMR_2590 | L-carnitine [cytosol] -> L-carnitine [mitochondrion] | several | - | - | -
HMR_0158 | butyryl-CoA [mitochondrion] + L-carnitine [cytosol] <-> butyryl-CoA [cytosol] + L-carnitine [mitochondrion] | several | - | - | -
HMR_0157 | butyryl-CoA [cytosol] -> butyryl-CoA [mitochondrion] | several | - | - | -
HMR_3746 | 3-methyl-2-oxobutyrate [cytosol] <-> 3-methyl-2-oxobutyrate [mitochondrion] | several | - | - | -
HMR_3762 | 2-methyl-3-oxopropanoate [cytosol] <-> 2-methyl-3-oxopropanoate [mitochondrion] | several | - | - | -
HMR_3789 | methylmalonate [cytosol] <-> methylmalonate [mitochondrion] | several | - | - | -
HMR_3818 | L-glutamate 5-semialdehyde [cytosol] <-> L-glutamate 5-semialdehyde [mitochondrion] | several | - | - | -
HMR_3921 | L-cystathionine [cytosol] <-> L-cystathionine [mitochondrion] | several | - | - | -
HMR_3946 | H2O2 [cytosol] <-> H2O2 [mitochondrion] | several | - | - | -
HMR_3950 | 5,10-methylene-THF [cytosol] <-> 5,10-methylene-THF [mitochondrion] | several | - | - | -
HMR_3952 | THF [cytosol] <-> THF [mitochondrion] | several | - | - | -
HMR_3954 | aminoacetone [mitochondrion] -> aminoacetone [cytosol] | several | - | - | -
HMR_4205 | H+ [cytosol] + thiamin-PP [cytosol] <-> H+ [mitochondrion] + thiamin-PP [mitochondrion] | several | - | - | -
HMR 4266 | nicotinamide D-ribonucleotide [cytosol] <-> nicotinamide D-ribonucleotide [mitochondrion] | several | - | - | -
HMR_4367 | 3-phospho-D-glycerate [cytosol] <-> 3-phospho-D-glycerate [mitochondrion] | several | - | - | -
HMR_4575 | (S)-dihydroorotate [cytosol] + ubiquinone [mitochondrion] <-> orotate [cytosol] + ubiquinol [mitochondrion] | several | 1.3.5.2, 1.3.1.14 | - | -
HMR_4684 | H+ [cytosol] + phenylacetaldehyde [cytosol] <-> H+ [mitochondrion] + phenylacetaldehyde [mitochondrion] | several | - | - | -
HMR_4692 | 4-aminobutyrate [cytosol] <-> 4-aminobutyrate [mitochondrion] | several | - | - | -
HMR_4720 | pantetheine [cytosol] <-> pantetheine [mitochondrion] | several | - | - | -
HMR_4729 | N-pantothenoylcysteine [cytosol] <-> N-pantothenoylcysteine [mitochondrion] | several | - | - | -
HMR_4738 | 2-aminoadipate 6-semialdehyde [cytosol] + L-2-aminoadipate [mitochondrion] <-> 2-aminoadipate 6-semialdehyde [mitochondrion] + L-2-aminoadipate [cytosol] | several | - | - | -
HMR_4743 | 5-aminolevulinate [cytosol] <-> 5-aminolevulinate [mitochondrion] | several | - | - | -
HMR_4754 | protoporphyrinogen IX [cytosol] -> protoporphyrinogen IX [mitochondrion] | several | - | - | -
HMR 4756 | protoporphyrin [cytosol] <-> protoporphyrin [mitochondrion] | several | - | - | -
HMR_4760 | heme [cytosol] <-> heme [mitochondrion] | several | - | - | -
HMR_4843 | GDP [cytosol] + GTP [mitochondrion] <-> GDP [mitochondrion] + GTP [cytosol] | several | - | - | -
HMR_4850 | dUMP [mitochondrion] -> dUMP [cytosol] | several | - | - | -
HMR_4874 | NH3 [cytosol] <-> NH3 [mitochondrion] | several | - | - | -
HMR_4888 | H2O [cytosol] <-> H2O [mitochondrion] | several | - | - | -
HMR_4898 | O2 [cytosol] <-> O2 [mitochondrion] | several | - | - | -
HMR_4905 | ATP [cytosol] + Pi [mitochondrion] -> ATP [mitochondrion] + Pi [cytosol] | several | - | - | -
HMR_4914 | CoA [cytosol] <-> CoA [mitochondrion] | several | - | - | -
HMR_4922 | CO2 [cytosol] <-> CO2 [mitochondrion] | several | - | - | -
HMR_4944 | formate [cytosol] <-> formate [mitochondrion] | several | - | - | -
HMR_4951 | urea [cytosol] <-> urea [mitochondrion] | several | - | - | -
HMR_4953 | beta-alanine [cytosol] <-> beta-alanine [mitochondrion] | several | - | - | -
HMR_4959 | putrescine [cytosol] <-> putrescine [mitochondrion] | several | - | - | -
HMR_4977 | acetoacetate [cytosol] + H+ [cytosol] -> acetoacetate [mitochondrion] + H+ [mitochondrion] | several | - | - | -
HMR_5426 | acetoacetate [cytosol] + pyruvate [mitochondrion] <-> acetoacetate [mitochondrion] + pyruvate [cytosol] | several | - | - | -
HMR_4926 | H+ [cytosol] + pyruvate [cytosol] -> H+ [mitochondrion] + pyruvate [mitochondrion] | several | - | - | -
HMR_4979 | thymine [cytosol] -> thymine [mitochondrion] | several | - | - | -
HMR_4997 | deoxyguanosine [cytosol] -> deoxyguanosine [mitochondrion] | several | - | - | -
HMR_4998 | dGMP [mitochondrion] -> dGMP [cytosol] | several | - | - | -
HMR_5006 | folate [cytosol] -> folate [mitochondrion] | several | - | - | -
HMR_5014 | dihydrothymine [mitochondrion] -> dihydrothymine [cytosol] | several | - | - | -
HMR_5022 | NH4+ [cytosol] <-> NH4+ [mitochondrion] | several | - | - | -
HMR_5031 | adenosine [cytosol] <-> adenosine [mitochondrion] | several | - | - | -
HMR_5033 | thymidine [cytosol] <-> thymidine [mitochondrion] | several | - | - | -
HMR_5036 | guanosine [mitochondrion] -> guanosine [cytosol] | several | - | - | -
HMR_5043 | H+ [cytosol] + Pi [cytosol] <-> H+ [mitochondrion] + Pi [mitochondrion] | several | - | - | -
HMR_5096 | asparagine [cytosol] -> asparagine [mitochondrion] | several | - | - | -
HMR_5099 | H+ [cytosol] + tyrosine [cytosol] <-> H+ [mitochondrion] + tyrosine [mitochondrion] | several | - | - | -
HMR_5107 | H+ [cytosol] + isoleucine [cytosol] -> H+ [mitochondrion] + isoleucine [mitochondrion] | several | - | - | -
HMR_5109 | H+ [cytosol] + leucine [cytosol] <-> H+ [mitochondrion] + leucine [mitochondrion] | several | - | - | -
HMR_5112 | methionine [cytosol] -> methionine [mitochondrion] | several | - | - | -
HMR_5113 | alanine [cytosol] -> alanine [mitochondrion] | several | - | - | -
HMR_5114 | serine [cytosol] -> serine [mitochondrion] | several | - | - | -
HMR_5117 | threonine [cytosol] -> threonine [mitochondrion] | several | - | - | -
HMR_5118 | H+ [cytosol] + valine [cytosol] -> H+ [mitochondrion] + valine [mitochondrion] | several | - | - | -
HMR_5121 | cysteine [cytosol] -> cysteine [mitochondrion] | several | - | - | -
HMR_5124 | glycine [cytosol] <-> glycine [mitochondrion] | several | - | - | -
HMR_5222 | mitoApo-[ACP] [cytosol] -> mitoApo-[ACP] [mitochondrion] | several | - | - | -
HMR_5223 | mitothioredoxin [cytosol] -> mitothioredoxin [mitochondrion] | several | - | - | -
HMR_5225 | STAR [mitochondrion] -> STAR [cytosol] | several | - | - | -
HMR_5227 | apocytochrome-C [cytosol] <-> apocytochrome-C [mitochondrion] | several | - | - | -
HMR_5292 | acetate [cytosol] <-> acetate [mitochondrion] | several | - | - | -
HMR_5304 | dTMP [cytosol] <-> dTMP [mitochondrion] | several | - | - | -
HMR_5361 | propanoyl-CoA [cytosol] <-> propanoyl-CoA [mitochondrion] | several | - | - | -
HMR_5411 | H+ [cytosol] + L-lactate [cytosol] <-> H+ [mitochondrion] + L-lactate [mitochondrion] | several | - | - | -
HMR_5420 | Fe2+ [cytosol] -> Fe2+ [mitochondrion] | several | - | - | -
HMR_6328 | ADP [cytosol] + ATP [mitochondrion] <-> ADP [mitochondrion] + ATP [cytosol] | several | - | - | -
HMR_6331 | oxalate [mitochondrion] + Pi [cytosol] <-> oxalate [cytosol] + Pi [mitochondrion] | several | - | - | -
HMR_6338 | ATP [mitochondrion] + dATP [cytosol] -> ATP [cytosol] + dATP [mitochondrion] | several | - | - | -
HMR_6339 | ATP [mitochondrion] + dGTP [cytosol] -> ATP [cytosol] + dGTP [mitochondrion] | several | - | - | -
HMR_6340 | ATP [mitochondrion] + dUTP [cytosol] -> ATP [cytosol] + dUTP [mitochondrion] | several | - | - | -
HMR_6341 | ADP [mitochondrion] + dATP [cytosol] -> ADP [cytosol] + dATP [mitochondrion] | several | - | - | -
HMR_6342 | ADP [mitochondrion] + dGTP [cytosol] -> ADP [cytosol] + dGTP [mitochondrion] | several | - | - | -
HMR_6343 | ADP [mitochondrion] + dUTP [cytosol] -> ADP [cytosol] + dUTP [mitochondrion] | several | - | - | -
HMR 6408 | dihydrolipoamide [cytosol] + H+ [cytosol] <-> dihydrolipoamide [mitochondrion] + H+ [mitochondrion] | several | - | - | -
HMR_6431 | 13-carboxy-alpha-tocotrienol [cytosol] -> 13-carboxy-alpha-tocotrienol [mitochondrion] | several | - | - | -
HMR_6438 | 3-carboxy-alpha-chromanol [cytosol] <-> 3-carboxy-alpha-chromanol [mitochondrion] | several | - | - | -
HMR_6446 | 13-carboxy-gamma-tocotrienol [cytosol] -> 13-carboxy-gamma-tocotrienol [mitochondrion] | several | - | - | -
HMR_6454 | gamma-carboxyethyl-hydroxychroman [mitochondrion] -> gamma-carboxyethyl-hydroxychroman [cytosol] | several | - | - | -
HMR_6455 | 5-carboxy-gamma-chromanol [mitochondrion] + H+ [mitochondrion] -> 5-carboxy-gamma-chromanol [cytosol] + H+ [cytosol] | several | - | - | -
HMR_6469 | 13-carboxy-gamma-tocopherol [cytosol] -> 13-carboxy-gamma-tocopherol [mitochondrion] | several | - | - | -
HMR_6481 | 13-carboxy-alpha-tocopherol [cytosol] -> 13-carboxy-alpha-tocopherol [mitochondrion] | several | - | - | -
HMR_6499 | alpha-tocopherol [cytosol] + 2 H+ [cytosol] + ubiquinone [mitochondrion] <-> alpha-tocopheryl quinone [cytosol] + ubiquinol [mitochondrion] | several | - | - | -
HMR 6500 | alpha-tocopheryl hydroquinone [cytosol] + ubiquinone [mitochondrion] <-> alpha-tocopheryl quinone [cytosol] + ubiquinol [mitochondrion] | several | - | - | -
HMR_6513 | FAD [mitochondrion] + FADH2 [cytosol] <-> FAD [cytosol] + FADH2 [mitochondrion] | several | - | - | -
HMR_6517 | hydrogen-cyanide [cytosol] <-> hydrogen-cyanide [mitochondrion] | several | - | - | -
HMR_6618 | H+ [cytosol] + thioredoxin [cytosol] <-> H+ [mitochondrion] + thioredoxin [mitochondrion] | several | - | - | -
HMR_6620 | H+ [cytosol] + oxidized thioredoxin [cytosol] <-> H+ [mitochondrion] + oxidized thioredoxin [mitochondrion] | several | - | - | -
HMR_6781 | 4-hydroxyphenylpyruvate [cytosol] + H+ [cytosol] <-> 4-hydroxyphenylpyruvate [mitochondrion] + H+ [mitochondrion] | several | - | - | -
HMR_6890 | 4-hydroxybenzoate [cytosol] <-> 4-hydroxybenzoate [mitochondrion] | several | - | - | -
HMR_6902 | all-trans-decaprenyl-diphosphate [cytosol] <-> all-trans-decaprenyl-diphosphate [mitochondrion] | several | - | - | -
HMR_7638 | H+ [cytosol] -> H+ [mitochondrion] | several | - | - | -
HMR_7708 | glyoxalate [cytosol] <-> glyoxalate [mitochondrion] | several | - | - | -
HMR_7719 | uridine [cytosol] <-> uridine [mitochondrion] | several | - | - | -
HMR_7723 | cytidine [cytosol] <-> cytidine [mitochondrion] | several | - | - | -
HMR 7757 | H+ [cytosol] + succinyl-CoA [cytosol] <-> H+ [mitochondrion] + succinyl-CoA [mitochondrion] | several | - | - | -
HMR 7758 | choloyl-CoA [cytosol] + H+ [cytosol] <-> choloyl-CoA [mitochondrion] + H+ [mitochondrion] | several | - | - | -
HMR_7760 | dopamine [cytosol] + H+ [cytosol] <-> dopamine [mitochondrion] + H+ [mitochondrion] | several | - | - | -
HMR_7769 | SAH [cytosol] + SAM [mitochondrion] <-> SAH [mitochondrion] + SAM [cytosol] | several | - | - | -
HMR_7833 | ATP [mitochondrion] + dTTP [cytosol] -> ATP [cytosol] + dTTP [mitochondrion] | several | - | - | -
HMR_7834 | ADP [mitochondrion] + dTTP [cytosol] -> ADP [cytosol] + dTTP [mitochondrion] | several | - | - | -
HMR_7845 | ADP [mitochondrion] + dCTP [cytosol] -> ADP [cytosol] + dCTP [mitochondrion] | several | - | - | -
HMR_7846 | ATP [mitochondrion] + dCTP [cytosol] -> ATP [cytosol] + dCTP [mitochondrion] | several | - | - | -
HMR_7897 | ITP [cytosol] <-> ITP [mitochondrion] | several | - | - | -
HMR_7899 | dITP [cytosol] <-> dITP [mitochondrion] | several | - | - | -
HMR_7914 | 10-formyl-THF-glu(5) [mitochondrion] -> 10-formyl-THF-glu(5) [cytosol] | several | - | - | -
HMR_7917 | 10-formyl-THF-glu(6) [mitochondrion] -> 10-formyl-THF-glu(6) [cytosol] | several | - | - | -
HMR_7923 | 10-formyl-THF-glu(7) [mitochondrion] -> 10-formyl-THF-glu(7) [cytosol] | several | - | - | -
HMR_7995 | vitamin D2 [cytosol] <-> vitamin D2 [mitochondrion] | several | - | - | -
HMR_7998 | 25-hydroxyvitamin D2 [cytosol] <-> 25-hydroxyvitamin D2 [mitochondrion] | several | - | - | -
HMR_8000 | (24R)-24,25-dihydroxycalciol [mitochondrion] -> (24R)-24,25-dihydroxycalciol [cytosol] | several | - | - | -
HMR_8001 | 24R,25-dihyoxyvitamin D2 [mitochondrion] -> 24R,25-dihyoxyvitamin D2 [cytosol] | several | - | - | -
HMR_8009 | calcidiol [cytosol] <-> calcidiol [mitochondrion] | several | - | - | -
HMR_8089 | L-3-amino-isobutanoate [mitochondrion] -> L-3-amino-isobutanoate [cytosol] | several | - | - | -
HMR_8093 | 2-oxo-3-methylvalerate [cytosol] + H+ [cytosol] -> 2-oxo-3-methylvalerate [mitochondrion] + H+ [mitochondrion] | several | - | - | -
HMR_8099 | 4-methyl-2-oxopentanoate [cytosol] + H+ [cytosol] -> 4-methyl-2-oxopentanoate [mitochondrion] + H+ [mitochondrion] | several | - | - | -
HMR_8120 | pentaglutamyl-folate(THF) [mitochondrion] -> pentaglutamyl-folate(THF) [cytosol] | several | - | - | -
HMR_8122 | hexaglutamyl-folate(DHF) [mitochondrion] -> hexaglutamyl-folate(DHF) [cytosol] | several | - | - | -
HMR_8124 | hexaglutamyl-folate(THF) [mitochondrion] -> hexaglutamyl-folate(THF) [cytosol] | several | - | - | -
HMR_8126 | heptaglutamyl-folate(DHF) [mitochondrion] -> heptaglutamyl-folate(DHF) [cytosol] | several | - | - | -
HMR_8128 | heptaglutamyl-folate(THF) [mitochondrion] -> heptaglutamyl-folate(THF) [cytosol] | several | - | - | -
HMR_8356 | acetaldehyde [cytosol] <-> acetaldehyde [mitochondrion] | several | - | - | -
HMR_8365 | acetone [cytosol] + H+ [cytosol] <-> acetone [mitochondrion] + H+ [mitochondrion] | several | - | - | -
HMR_8411 | O2- [cytosol] <-> O2- [mitochondrion] | several | - | - | -
HMR_8438 | dimethylglycine [cytosol] <-> dimethylglycine [mitochondrion] | several | - | - | -
HMR_8475 | deoxycytidine [cytosol] <-> deoxycytidine [mitochondrion] | several | - | - | -
HMR 8505 | lactaldehyde [cytosol] <-> lactaldehyde [mitochondrion] | several | - | - | -
HMR 8510 | (R)-S-lactoylglutathione [cytosol] <-> (R)-S-lactoylglutathione [mitochondrion] | several | - | - | -
HMR_8513 | D-lactate [cytosol] + H+ [cytosol] <-> D-lactate [mitochondrion] + H+ [mitochondrion] | several | - | - | -
HMR_8528 | PE-LD pool [cytosol] <-> PE-LD pool [mitochondrion] | several | - | - | -
HMR_8532 | formaldehyde [cytosol] <-> formaldehyde [mitochondrion] | several | - | - | -
HMR_8562 | indole-3-acetaldehyde [cytosol] <-> indole-3-acetaldehyde [mitochondrion] | several | - | - | -
HMR_8614 | cob(II)alamin [cytosol] -> cob(II)alamin [mitochondrion] | several | - | - | -
HMR_8627 | N-acetyl-L-aspartate [mitochondrion] -> N-acetyl-L-aspartate [cytosol] | several | - | - | -
HMR_8655 | calcitroic acid [mitochondrion] -> calcitroic acid [cytosol] | several | - | - | -
HMR_8657 | choline [cytosol] <-> choline [mitochondrion] | several | - | - | -
HMR_8680 | corticosterone [cytosol] <-> corticosterone [mitochondrion] | several | - | - | -
HMR_8731 | sarcosine [cytosol] <-> sarcosine [mitochondrion] | several | - | - | -
HMR 8776 | hydroxypyruvate [cytosol] <-> hydroxypyruvate [mitochondrion] | several | - | - | -
HMR_8785 | imidazole-4-acetaldehyde [cytosol] <-> imidazole-4-acetaldehyde [mitochondrion] | several | - | - | -
HMR_8848 | thiocyanate [mitochondrion] -> thiocyanate [cytosol] | several | - | - | -
HMR_8890 | betaine [cytosol] <-> betaine [mitochondrion] | several | - | - | -
HMR_8910 | inosine [cytosol] <-> inosine [mitochondrion] | several | - | - | -
HMR 9174 | itaconate [cytosol] <-> itaconate [mitochondrion] | several | - | - | -
HMR_9194 | agmatine [cytosol] <-> agmatine [mitochondrion] | several | - | - | -
HMR_9675 | glycolate [mitochondrion] <-> glycolate [cytosol] | several | - | - | -
HMR_9676 | indoleacetate [mitochondrion] <-> indoleacetate [cytosol] | several | - | - | -
HMR_9677 | L-1-pyrroline-3-hydroxy-5-carboxylate [mitochondrion] <-> L-1-pyrroline-3-hydroxy-5-carboxylate [cytosol] | several | - | - | -
HMR_9015 | SAM [cytosol] -> SAM [mitochondrion] | several | - | - | -
HMR 9019 | CDP [cytosol] -> CDP [mitochondrion] | several | - | - | -
HMR_9020 | FAD [cytosol] -> FAD [mitochondrion] | several | - | - | -
HMR_3825 | aspartate [mitochondrion] + glutamate [cytosol] + H+ [cytosol] -> aspartate [cytosol] + glutamate [mitochondrion] + H+ [mitochondrion] | several | - | - | -
HMR_3863 | 3-sulfinoalanine [cytosol] + aspartate [mitochondrion] <-> 3-sulfinoalanine [mitochondrion] + aspartate [cytosol] | several | - | - | -
HMR 3864 | 3-sulfinoalanine [mitochondrion] + glutamate [cytosol] + H+ [cytosol] -> 3-sulfinoalanine [cytosol] + glutamate [mitochondrion] + H+ [mitochondrion] | several | - | - | -
HMR_4963 | glutamate [mitochondrion] + proline [cytosol] -> glutamate [cytosol] + proline [mitochondrion] | several | - | - | -
HMR_5122 | glutamate [cytosol] + H+ [cytosol] -> glutamate [mitochondrion] + H+ [mitochondrion] | several | - | - | -
HMR_5126 | H+ [cytosol] + proline [mitochondrion] -> H+ [mitochondrion] + proline [cytosol] | several | - | - | -
HMR_5125 | H+ [cytosol] + proline [cytosol] -> H+ [mitochondrion] + proline [mitochondrion] | several | - | - | -
HMR_3949 | malate [mitochondrion] + OAA [cytosol] -> malate [cytosol] + OAA [mitochondrion] | several | - | - | -
HMR_4852 | AKG [cytosol] + malate [mitochondrion] <-> AKG [mitochondrion] + malate [cytosol] | several | - | - | -
HMR_4237 | 2-oxoadipate [cytosol] + AKG [mitochondrion] <-> 2-oxoadipate [mitochondrion] + AKG [cytosol] | several | - | - | -
HMR_4851 | AKG [cytosol] + succinate [mitochondrion] <-> AKG [mitochondrion] + succinate [cytosol] | several | - | - | -
HMR_6286 | AKG [mitochondrion] + citrate [cytosol] + H+ [cytosol] -> AKG [cytosol] + citrate [mitochondrion] + H+ [mitochondrion] | several | - | - | -
HMR_6330 | AKG [cytosol] + Pi [mitochondrion] <-> AKG [mitochondrion] + Pi [cytosol] | several | - | - | -
HMR_6289 | AKG [mitochondrion] + H+ [cytosol] + isocitrate [cytosol] -> AKG [cytosol] + H+ [mitochondrion] + isocitrate [mitochondrion] | several | - | - | -
HMR_6391 | AKG [cytosol] + GSH [mitochondrion] <-> AKG [mitochondrion] + GSH [cytosol] | several | - | - | -
HMR_6293 | AKG [mitochondrion] + cis-aconitate [cytosol] + H+ [cytosol] -> AKG [cytosol] + cis-aconitate [mitochondrion] + H+ [mitochondrion] | several | - | - | -
HMR_6276 | cis-aconitate [cytosol] + citrate [mitochondrion] <-> cis-aconitate [mitochondrion] + citrate [cytosol] | several | - | - | -
HMR_6277 | cis-aconitate [cytosol] + isocitrate [mitochondrion] <-> cis-aconitate [mitochondrion] + isocitrate [cytosol] | several | - | - | -
HMR_6298 | cis-aconitate [mitochondrion] + PEP [cytosol] <-> cis-aconitate [cytosol] + PEP [mitochondrion] | several | - | - | -
HMR_6294 | cis-aconitate [cytosol] + H+ [cytosol] + succinate [mitochondrion] -> cis-aconitate [mitochondrion] + H+ [mitochondrion] + succinate [cytosol] | several | - | - | -
HMR_4854 | fumarate [cytosol] + succinate [mitochondrion] <-> fumarate [mitochondrion] + succinate [cytosol] | several | - | - | -
HMR_3971 | fumarate [mitochondrion] + Pi [cytosol] <-> fumarate [cytosol] + Pi [mitochondrion] | several | - | - | -
HMR_4855 | fumarate [cytosol] + malate [mitochondrion] <-> fumarate [mitochondrion] + malate [cytosol] | several | - | - | -
HMR_6521 | fumarate [cytosol] + thiosulfate [mitochondrion] <-> fumarate [mitochondrion] + thiosulfate [cytosol] | several | - | - | -
HMR_8741 | fumarate [cytosol] + sulfite [mitochondrion] <-> fumarate [mitochondrion] + sulfite [cytosol] | several | - | - | -
HMR_8742 | fumarate [cytosol] + sulfate [mitochondrion] <-> fumarate [mitochondrion] + sulfate [cytosol] | several | - | - | -
HMR_4863 | succinate [cytosol] + sulfate [mitochondrion] <-> succinate [mitochondrion] + sulfate [cytosol] | several | - | - | -
HMR_4862 | Pi [cytosol] + succinate [mitochondrion] <-> Pi [mitochondrion] + succinate [cytosol] | several | - | - | -
HMR_4864 | succinate [cytosol] + sulfite [mitochondrion] <-> succinate [mitochondrion] + sulfite [cytosol] | several | - | - | -
HMR_6287 | citrate [cytosol] + H+ [cytosol] + succinate [mitochondrion] -> citrate [mitochondrion] + H+ [mitochondrion] + succinate [cytosol] | several | - | - | -
HMR_4971 | citrate [mitochondrion] + PEP [cytosol] <-> citrate [cytosol] + PEP [mitochondrion] | several | - | - | -
HMR 4964 | citrate [cytosol] + H+ [cytosol] + malate [mitochondrion] -> citrate [mitochondrion] + H+ [mitochondrion] + malate [cytosol] | several | - | - | -
HMR_4972 | citrate [cytosol] + isocitrate [mitochondrion] <-> citrate [mitochondrion] + isocitrate [cytosol] | several | - | - | -
Citratetransporter,mitochondrial | citrate [mitochondrion] -> citrate [cytosol] | several | - | - | -
HMR_6288 | citrate [cytosol] + H+ [cytosol] + oxalate [mitochondrion] -> citrate [mitochondrion] + H+ [mitochondrion] + oxalate [cytosol] | several | - | - | -
HMR_6290 | H+ [cytosol] + isocitrate [cytosol] + succinate [mitochondrion] -> H+ [mitochondrion] + isocitrate [mitochondrion] + succinate [cytosol] | several | - | - | -
HMR_6297 | isocitrate [mitochondrion] + PEP [cytosol] <-> isocitrate [cytosol] + PEP [mitochondrion] | several | - | - | -
HMR_6291 | H+ [cytosol] + isocitrate [cytosol] + malate [mitochondrion] -> H+ [mitochondrion] + isocitrate [mitochondrion] + malate [cytosol] | several | - | - | -
HMR_4865 | malate [mitochondrion] + Pi [cytosol] <-> malate [cytosol] + Pi [mitochondrion] | several | - | - | -
HMR_4867 | malate [cytosol] + sulfate [mitochondrion] <-> malate [mitochondrion] + sulfate [cytosol] | several | - | - | -
HMR_4868 | malate [cytosol] + sulfite [mitochondrion] <-> malate [mitochondrion] + sulfite [cytosol] | several | - | - | -
HMR_6295 | cis-aconitate [cytosol] + H+ [cytosol] + malate [mitochondrion] -> cis-aconitate [mitochondrion] + H+ [mitochondrion] + malate [cytosol] | several | - | - | -
HMR_6522 | malate [cytosol] + thiosulfate [mitochondrion] <-> malate [mitochondrion] + thiosulfate [cytosol] | several | - | - | -
HMR_4184 | 2 ferricytochrome C [mitochondrion] + H2O [cytosol] + sulfite [cytosol] -> 2 ferrocytochrome C [mitochondrion] + 2 H+ [cytosol] + sulfate [cytosol] | several | 1.8.2.1 | - | -
HMR_4871 | malonate [cytosol] + sulfate [mitochondrion] <-> malonate [mitochondrion] + sulfate [cytosol] | several | - | - | -
HMR_4870 | malonate [mitochondrion] + Pi [cytosol] <-> malonate [cytosol] + Pi [mitochondrion] | several | - | - | -
HMR_4872 | malonate [cytosol] + sulfite [mitochondrion] <-> malonate [mitochondrion] + sulfite [cytosol] | several | - | - | -
HMR_6292 | H+ [cytosol] + isocitrate [cytosol] + oxalate [mitochondrion] -> H+ [mitochondrion] + isocitrate [mitochondrion] + oxalate [cytosol] | several | - | - | -
HMR_6296 | cis-aconitate [cytosol] + H+ [cytosol] + oxalate [mitochondrion] -> cis-aconitate [mitochondrion] + H+ [mitochondrion] + oxalate [cytosol] | several | - | - | -
HMR_4940 | GSH [cytosol] + Pi [mitochondrion] <-> GSH [mitochondrion] + Pi [cytosol] | several | - | - | -
HMR_5015 | (R)-3-hydroxybutanoate [mitochondrion] + H+ [cytosol] -> (R)-3-hydroxybutanoate [cytosol] + H+ [mitochondrion] | several | - | - | -
HMR_5016 | (R)-3-hydroxybutanoate [cytosol] + H+ [cytosol] -> (R)-3-hydroxybutanoate [mitochondrion] + H+ [mitochondrion] | several | - | - | -
HMR_5101 | glutamine [cytosol] + H+ [cytosol] -> glutamine [mitochondrion] + H+ [mitochondrion] | several | - | - | -
HMR_5102 | glutamine [mitochondrion] + H+ [cytosol] -> glutamine [cytosol] + H+ [mitochondrion] | several | - | - | -
HMR_5105 | H+ [cytosol] + ornithine [mitochondrion] -> H+ [mitochondrion] + ornithine [cytosol] | several | - | - | -
HMR_6301 | H+ [cytosol] + lysine [mitochondrion] + ornithine [cytosol] -> H+ [mitochondrion] + lysine [cytosol] + ornithine [mitochondrion] | several | - | - | -
HMR_6300 | arginine [mitochondrion] + H+ [cytosol] + lysine [cytosol] -> arginine [cytosol] + H+ [mitochondrion] + lysine [mitochondrion] | several | - | - | -
HMR_6299 | arginine [cytosol] + H+ [cytosol] + lysine [mitochondrion] -> arginine [mitochondrion] + H+ [mitochondrion] + lysine [cytosol] | several | - | - | -
HMR_6307 | arginine [mitochondrion] + H+ [cytosol] + ornithine [cytosol] -> arginine [cytosol] + H+ [mitochondrion] + ornithine [mitochondrion] | several | - | - | -
HMR_6308 | arginine [cytosol] + H+ [cytosol] + ornithine [mitochondrion] -> arginine [mitochondrion] + H+ [mitochondrion] + ornithine [cytosol] | several | - | - | -
HMR_6309 | arginine [mitochondrion] + H+ [cytosol] + histidine [cytosol] -> arginine [cytosol] + H+ [mitochondrion] + histidine [mitochondrion] | several | - | - | -
HMR_6310 | arginine [cytosol] + H+ [cytosol] + histidine [mitochondrion] -> arginine [mitochondrion] + H+ [mitochondrion] + histidine [cytosol] | several | - | - | -
HMR_6311 | arginine [mitochondrion] + citrulline [cytosol] + H+ [cytosol] -> arginine [cytosol] + citrulline [mitochondrion] + H+ [mitochondrion] | several | - | - | -
HMR_6312 | arginine [cytosol] + citrulline [mitochondrion] + H+ [cytosol] -> arginine [mitochondrion] + citrulline [cytosol] + H+ [mitochondrion] | several | - | - | -
HMR_6324 | arginine [mitochondrion] + H+ [cytosol] -> arginine [cytosol] + H+ [mitochondrion] | several | - | - | -
HMR_6323 | arginine [cytosol] + H+ [cytosol] -> arginine [mitochondrion] + H+ [mitochondrion] | several | - | - | -
HMR_6305 | citrulline [cytosol] + H+ [cytosol] + lysine [mitochondrion] -> citrulline [mitochondrion] + H+ [mitochondrion] + lysine [cytosol] | several | - | - | -
HMR_6306 | citrulline [mitochondrion] + H+ [cytosol] + lysine [cytosol] -> citrulline [cytosol] + H+ [mitochondrion] + lysine [mitochondrion] | several | - | - | -
HMR_6315 | citrulline [cytosol] + H+ [cytosol] + histidine [mitochondrion] -> citrulline [mitochondrion] + H+ [mitochondrion] + histidine [cytosol] | several | - | - | -
HMR_6316 | citrulline [mitochondrion] + H+ [cytosol] + histidine [cytosol] -> citrulline [cytosol] + H+ [mitochondrion] + histidine [mitochondrion] | several | - | - | -
HMR_6318 | citrulline [cytosol] + H+ [cytosol] + ornithine [mitochondrion] -> citrulline [mitochondrion] + H+ [mitochondrion] + ornithine [cytosol] | several | - | - | -
HMR_6317 | citrulline [mitochondrion] + H+ [cytosol] + ornithine [cytosol] -> citrulline [cytosol] + H+ [mitochondrion] + ornithine [mitochondrion] | several | - | - | -
HMR_6302 | H+ [cytosol] + lysine [cytosol] + ornithine [mitochondrion] -> H+ [mitochondrion] + lysine [mitochondrion] + ornithine [cytosol] | several | - | - | -
HMR_6303 | H+ [cytosol] + histidine [cytosol] + lysine [mitochondrion] -> H+ [mitochondrion] + histidine [mitochondrion] + lysine [cytosol] | several | - | - | -
HMR_6304 | H+ [cytosol] + histidine [mitochondrion] + lysine [cytosol] -> H+ [mitochondrion] + histidine [cytosol] + lysine [mitochondrion] | several | - | - | -
HMR_6313 | H+ [cytosol] + histidine [cytosol] + ornithine [mitochondrion] -> H+ [mitochondrion] + histidine [mitochondrion] + ornithine [cytosol] | several | - | - | -
HMR_6314 | H+ [cytosol] + histidine [mitochondrion] + ornithine [cytosol] -> H+ [mitochondrion] + histidine [cytosol] + ornithine [mitochondrion] | several | - | - | -
HMR_6325 | H+ [cytosol] + histidine [cytosol] -> H+ [mitochondrion] + histidine [mitochondrion] | several | - | - | -
HMR_6326 | H+ [cytosol] + histidine [mitochondrion] -> H+ [mitochondrion] + histidine [cytosol] | several | - | - | -
HMR_6321 | H+ [cytosol] + lysine [mitochondrion] -> H+ [mitochondrion] + lysine [cytosol] | several | - | - | -
HMR_6327 | citrulline [mitochondrion] + H+ [cytosol] -> citrulline [cytosol] + H+ [mitochondrion] | several | - | - | -
HMR_5115 | H+ [cytosol] + phenylalanine [cytosol] -> H+ [mitochondrion] + phenylalanine [mitochondrion] | several | - | - | -
HMR_5116 | H+ [cytosol] + phenylalanine [mitochondrion] -> H+ [mitochondrion] + phenylalanine [cytosol] | several | - | - | -
HMR_5348 | 2-oxobutyrate [cytosol] + H+ [cytosol] -> 2-oxobutyrate [mitochondrion] + H+ [mitochondrion] | several | - | - | -
HMR_5349 | 2-oxobutyrate [mitochondrion] + H+ [cytosol] -> 2-oxobutyrate [cytosol] + H+ [mitochondrion] | several | - | - | -
HMR_6332 | ATP [mitochondrion] + dADP [cytosol] -> ATP [cytosol] + dADP [mitochondrion] | several | - | - | -
HMR_7804 | dADP [mitochondrion] + dCDP [cytosol] <-> dADP [cytosol] + dCDP [mitochondrion] | several | - | - | -
HMR_6335 | ADP [mitochondrion] + dADP [cytosol] -> ADP [cytosol] + dADP [mitochondrion] | several | - | - | -
HMR_7806 | dADP [mitochondrion] + dGDP [cytosol] <-> dADP [cytosol] + dGDP [mitochondrion] | several | - | - | -
HMR_7812 | dADP [cytosol] + dUDP [mitochondrion] <-> dADP [mitochondrion] + dUDP [cytosol] | several | - | - | -
HMR_7820 | dADP [cytosol] + dTDP [mitochondrion] <-> dADP [mitochondrion] + dTDP [cytosol] | several | - | - | -
HMR_7831 | dADP [mitochondrion] + dUTP [cytosol] -> dADP [cytosol] + dUTP [mitochondrion] | several | - | - | -
HMR_7838 | dADP [mitochondrion] + dTTP [cytosol] -> dADP [cytosol] + dTTP [mitochondrion] | several | - | - | -
HMR_7844 | dADP [mitochondrion] + dCTP [cytosol] -> dADP [cytosol] + dCTP [mitochondrion] | several | - | - | -
HMR_7847 | dADP [mitochondrion] + dGTP [cytosol] -> dADP [cytosol] + dGTP [mitochondrion] | several | - | - | -
HMR_7854 | dADP [mitochondrion] + dATP [cytosol] -> dADP [cytosol] + dATP [mitochondrion] | several | - | - | -
HMR_7808 | dTDP [cytosol] + dUDP [mitochondrion] <-> dTDP [mitochondrion] + dUDP [cytosol] | several | - | - | -
HMR_7818 | dGDP [cytosol] + dTDP [mitochondrion] <-> dGDP [mitochondrion] + dTDP [cytosol] | several | - | - | -
HMR_7810 | dGDP [cytosol] + dUDP [mitochondrion] <-> dGDP [mitochondrion] + dUDP [cytosol] | several | - | - | -
HMR_7824 | dCDP [mitochondrion] + dGDP [cytosol] <-> dCDP [cytosol] + dGDP [mitochondrion] | several | - | - | -
HMR_7814 | dCDP [cytosol] + dUDP [mitochondrion] <-> dCDP [mitochondrion] + dUDP [cytosol] | several | - | - | -
HMR_7822 | dCDP [cytosol] + dTDP [mitochondrion] <-> dCDP [mitochondrion] + dTDP [cytosol] | several | - | - | -
HMR_7830 | dATP [cytosol] + dCDP [mitochondrion] -> dATP [mitochondrion] + dCDP [cytosol] | several | - | - | -
HMR_7825 | ADP [mitochondrion] + dCDP [cytosol] -> ADP [cytosol] + dCDP [mitochondrion] | several | - | - | -
HMR_7832 | dCDP [mitochondrion] + dUTP [cytosol] -> dCDP [cytosol] + dUTP [mitochondrion] | several | - | - | -
HMR_7826 | ATP [mitochondrion] + dCDP [cytosol] -> ATP [cytosol] + dCDP [mitochondrion] | several | - | - | -
HMR_7840 | dCDP [mitochondrion] + dTTP [cytosol] -> dCDP [cytosol] + dTTP [mitochondrion] | several | - | - | -
HMR_7841 | dCDP [mitochondrion] + dCTP [cytosol] -> dCDP [cytosol] + dCTP [mitochondrion] | several | - | - | -
HMR_7852 | dCDP [mitochondrion] + dGTP [cytosol] -> dCDP [cytosol] + dGTP [mitochondrion] | several | - | - | -
HMR_7815 | ATP [mitochondrion] + dTDP [cytosol] -> ATP [cytosol] + dTDP [mitochondrion] | several | - | - | -
HMR_7827 | dTDP [mitochondrion] + dUTP [cytosol] -> dTDP [cytosol] + dUTP [mitochondrion] | several | - | - | -
HMR_7816 | ADP [mitochondrion] + dTDP [cytosol] -> ADP [cytosol] + dTDP [mitochondrion] | several | - | - | -
HMR_7836 | dTDP [mitochondrion] + dTTP [cytosol] -> dTDP [cytosol] + dTTP [mitochondrion] | several | - | - | -
HMR_7848 | dATP [cytosol] + dTDP [mitochondrion] -> dATP [mitochondrion] + dTDP [cytosol] | several | - | - | -
HMR_7850 | dGTP [cytosol] + dTDP [mitochondrion] -> dGTP [mitochondrion] + dTDP [cytosol] | several | - | - | -
HMR_6334 | ATP [mitochondrion] + dUDP [cytosol] -> ATP [cytosol] + dUDP [mitochondrion] | several | - | - | -
HMR_7828 | dUDP [mitochondrion] + dUTP [cytosol] -> dUDP [cytosol] + dUTP [mitochondrion] | several | - | - | -
HMR_6337 | ADP [mitochondrion] + dUDP [cytosol] -> ADP [cytosol] + dUDP [mitochondrion] | several | - | - | -
HMR_7835 | dTTP [cytosol] + dUDP [mitochondrion] -> dTTP [mitochondrion] + dUDP [cytosol] | several | - | - | -
HMR_7839 | dATP [cytosol] + dUDP [mitochondrion] -> dATP [mitochondrion] + dUDP [cytosol] | several | - | - | -
HMR_7842 | dCTP [cytosol] + dUDP [mitochondrion] -> dCTP [mitochondrion] + dUDP [cytosol] | several | - | - | -
HMR_7849 | dGTP [cytosol] + dUDP [mitochondrion] -> dGTP [mitochondrion] + dUDP [cytosol] | several | - | - | -
HMR_7829 | dGDP [mitochondrion] + dUTP [cytosol] -> dGDP [cytosol] + dUTP [mitochondrion] | several | - | - | -
HMR_6333 | ATP [mitochondrion] + dGDP [cytosol] -> ATP [cytosol] + dGDP [mitochondrion] | several | - | - | -
HMR_7837 | dGDP [mitochondrion] + dTTP [cytosol] -> dGDP [cytosol] + dTTP [mitochondrion] | several | - | - | -
HMR_6336 | ADP [mitochondrion] + dGDP [cytosol] -> ADP [cytosol] + dGDP [mitochondrion] | several | - | - | -
HMR_7843 | dCTP [cytosol] + dGDP [mitochondrion] -> dCTP [mitochondrion] + dGDP [cytosol] | several | - | - | -
HMR_7851 | dGDP [mitochondrion] + dGTP [cytosol] -> dGDP [cytosol] + dGTP [mitochondrion] | several | - | - | -
HMR_7853 | dATP [cytosol] + dGDP [mitochondrion] -> dATP [mitochondrion] + dGDP [cytosol] | several | - | - | -
HMR_8745 | hydroxide [cytosol] + thiamin-P [mitochondrion] <-> hydroxide [mitochondrion] + thiamin-P [cytosol] | several | - | - | -
HMR_8747 | 2 hydroxide [mitochondrion] + thiamin-PP [cytosol] -> 2 hydroxide [cytosol] + thiamin-PP [mitochondrion] | several | - | - | -

Subsystem: Transport, mitochondrial